Pathway: Fructose and mannose metabolism - Bradyrhizobium sp. SK17
KEGG pathway brk00051
Organism: Bradyrhizobium sp. SK17 (Prokaryotes > Bacteria > Alphaproteobacteria > Bradyrhizobium)
Projected from a reference pathway through KEGG orthologs, so not all of it need apply to this organism.
Class: Metabolism > Carbohydrate metabolism

[GDP-Man biosynthesis, Fru-6P => GDP-Man (module M01000, complete in this genome)]
(1) D-Fructose 6-phosphate <=> D-Mannose 6-phosphate. D-Mannose 6-phosphate <=> D-Fructose 6-phosphate (R00772, EC 5.3.1.8). Catalysed by mannose-1-phosphate guanylyltransferase / mannose-6-phosphate isomerase: CWS35_31500.
(2) D-Mannose 6-phosphate <=> D-Mannose 1-phosphate (R01818, EC 5.4.2.8). Catalysed by phosphomannomutase / phosphoglucomutase: CWS35_09245.
(3) D-Mannose 1-phosphate => GDP-mannose. GTP + D-Mannose 1-phosphate <=> Diphosphate + GDP-mannose (R00885, EC 2.7.7.13). Catalysed by mannose-1-phosphate guanylyltransferase / mannose-6-phosphate isomerase: CWS35_31500.

[GDP-L-Fuc biosynthesis, GDP-Man => GDP-L-Fuc (module M01016, complete in this genome)]
(1) GDP-mannose => GDP-4-dehydro-6-deoxy-D-mannose. GDP-mannose <=> GDP-4-dehydro-6-deoxy-D-mannose + H2O (R00888, EC 4.2.1.47). Catalysed by GDPmannose 4,6-dehydratase: gmd (CWS35_31695).
(2) GDP-4-dehydro-6-deoxy-D-mannose => GDP-L-fucose. GDP-L-fucose + NADP+ <=> GDP-4-dehydro-6-deoxy-D-mannose + NADPH + H+ (R05692, EC 1.1.1.271). Catalysed by GDP-L-fucose synthase: CWS35_31690.

[Further reactions]
D-Fructose => D-Fructose 6-phosphate. ATP + D-Fructose <=> ADP + D-Fructose 6-phosphate (R00760, EC 2.7.1.4). Catalysed by fructokinase: CWS35_35735.
D-Fructose 1,6-bisphosphate => D-Fructose 6-phosphate. D-Fructose 1,6-bisphosphate + H2O <=> D-Fructose 6-phosphate + Orthophosphate (R00762, EC 3.1.3.11). Catalysed by fructose-1,6-bisphosphatase I: CWS35_19455; fructose-1,6-bisphosphatase II / sedoheptulose-1,7-bisphosphatase: glpX (CWS35_23385).
D-Fructose 1,6-bisphosphate <=> D-Glyceraldehyde 3-phosphate. D-Fructose 1,6-bisphosphate <=> Glycerone phosphate + D-Glyceraldehyde 3-phosphate (R01068, EC 4.1.2.13). Catalysed by fructose-bisphosphate aldolase, class I: CWS35_11290; fructose-bisphosphate aldolase, class II: CWS35_11295, CWS35_19470.
D-Glyceraldehyde 3-phosphate <=> Glycerone phosphate (R01015, EC 5.3.1.1). Catalysed by triosephosphate isomerase (TIM): CWS35_25690.
D-Fructose 1-phosphate <=> Glycerone phosphate + D-Glyceraldehyde (R02568, EC 4.1.2.13). Catalysed by fructose-bisphosphate aldolase, class I: CWS35_11290; fructose-bisphosphate aldolase, class II: CWS35_11295, CWS35_19470.
D-Mannose => D-Mannose 6-phosphate. Protein N(pi)-phospho-L-histidine + D-Mannose <=> Protein histidine + D-Mannose 6-phosphate (R02630, EC 2.7.1.191). Catalysed by mannose PTS system EIIA component: CWS35_09890.
GDP-mannose => GDP-D-mannuronate. GDP-mannose + H2O + 2 NAD+ <=> GDP-D-mannuronate + 2 NADH + 2 H+ (R00880, EC 1.1.1.132). Catalysed by GDP-mannose 6-dehydrogenase: CWS35_18850.
2-Dehydro-3-deoxy-L-rhamnonate => 2,4-Diketo-3-deoxy-L-fuconate. 2-Dehydro-3-deoxy-L-rhamnonate + NAD+ <=> 2,4-Diketo-3-deoxy-L-fuconate + NADH + H+ (R11339, EC 1.1.1.401). Catalysed by 2-dehydro-3-deoxy-L-rhamnonate dehydrogenase (NAD+): CWS35_27950.
2,4-Diketo-3-deoxy-L-fuconate => (S)-Lactate. 2,4-Diketo-3-deoxy-L-fuconate + H2O <=> (S)-Lactate + Pyruvate (R10691, EC 3.7.1.26). Catalysed by 2,4-didehydro-3-deoxy-L-rhamnonate hydrolase: CWS35_11725.
D-Sorbitol <=> D-Fructose. D-Sorbitol + NAD+ <=> D-Fructose + NADH + H+ (R00875, EC 1.1.1.14, 1.1.1.-). Catalysed by L-iditol 2-dehydrogenase: CWS35_32165; galactitol 2-dehydrogenase / sorbitol dehydrogenase: CWS35_35745.
L-Fuculose 1-phosphate => (S)-Lactaldehyde + Glycerone phosphate. L-Fuculose 1-phosphate <=> Glycerone phosphate + (S)-Lactaldehyde (R02262, EC 4.1.2.17). Catalysed by L-fuculose-phosphate aldolase: CWS35_34690, CWS35_34800.
L-Fucose => L-Fucono-1,5-lactone. L-Fucose + NAD+ <=> L-Fucono-1,5-lactone + NADH + H+ (R08926, EC 1.1.1.122). Catalysed by D-threo-aldose 1-dehydrogenase: CWS35_13255.
L-Fucono-1,5-lactone => L-Fuconate. L-Fucono-1,5-lactone + H2O <=> L-Fuconate (R10689, EC 3.1.1.120). Catalysed by L-fucono-1,5-lactonase: CWS35_13260.
2-Dehydro-3-deoxy-L-fuconate => 2,4-Diketo-3-deoxy-L-fuconate. 2-Dehydro-3-deoxy-L-fuconate + NAD+ <=> 2,4-Diketo-3-deoxy-L-fuconate + NADH + H+ (R10690, EC 1.1.1.434). Catalysed by 2-dehydro-3-deoxy-L-fuconate 4-dehydrogenase: CWS35_27945.
alpha-L-Fucopyranose <=> beta-L-Fucopyranose (R10764, EC 5.1.3.29). Catalysed by L-fucose mutarotase: CWS35_29165.

[Modules complete in this genome]
GDP-L-Fuc biosynthesis, GDP-Man => GDP-L-Fuc (M01016)
GDP-Man biosynthesis, Fru-6P => GDP-Man (M01000)
